One subsystem of Bacteroides thetaiotaomicron VPI-5482 (ModelSEED/ProjectNotebooks), a genome-scale metabolic model of Bacteroides thetaiotaomicron: 10 reactions and 18 genes.
The model file names no subsystems; reactions are grouped by the subsystem or pathway that their identifiers have in BiGG, VMH, KEGG or MetaCyc, so a group may be only a fragment of its pathway.

reaction | equation | compartment | EC | gene rule | PMID
alanine racemase | L-Alanine ⇌ D-Alanine | cytosol | 5.1.1.1 | BT_4101 | -
D-alanine--D-alanine ligase | 2 D-Alanine + ATP ⇌ Ala-Ala + ADP + H+ + Phosphate | cytosol | - | BT_3713 | -
Aspartate-semialdehyde dehydrogenase | NADP + L-Aspartate4-semialdehyde + Phosphate ⇌ 4-Phospho-L-aspartate + NADPH + H+ | cytosol | - | BT_3636 | -
argininosuccinate synthase, reversible | L-Aspartate + ATP + Citrulline ⇌ AMP + L-Argininosuccinate + PPi + H+ | cytosol | - | BT_3760 | -
L-asparaginase | L-Asparagine + H2O ⇌ NH3 + L-Aspartate | cytosol | 3.5.1.1, 3.5.1.38, 3.5.5.4 | BT_2404 and BT_0526 and BT_2757 | -
asparagine synthase (glutamine-hydrolysing) | L-Glutamine + H2O + ATP + L-Aspartate ⇌ L-Glutamate + L-Asparagine + AMP + PPi + H+ | cytosol | 6.3.5.4 | BT_0551 | -
aspartate transaminase | 2-Oxoglutarate + L-Aspartate ⇌ L-Glutamate + Oxaloacetate | cytosol | 2.6.1.1 | BT_0666 and BT_3935 and BT_1476 and BT_2415 and BT_1077 and BT_3720 and BT_3375 | -
L-aspartate oxidase | L-Aspartate + H2O + O2 ⇌ H2O2 + NH3 + Oxaloacetate | cytosol | 1.4.3.16, 1.4.3.2 | BT_3184 | -
asparagine synthetase | NH3 + L-Aspartate + ATP ⇌ L-Asparagine + AMP + PPi + H+ | cytosol | 6.3.1.1, 6.3.5.4 | BT_2129 | -
L-aspartase | L-Aspartate ⇌ NH3 + Fumarate | cytosol | 4.3.1.1 | BT_2755 | -

Subsystem: Alanine and Aspartate Metabolism